One subsystem of AGORA2 Rothia mucilaginosa NUM Rm6536, a genome-scale metabolic model of Rothia mucilaginosa NUM Rm6536, version 2.01: 3 reactions and 4 genes.

1. Arogenate dehydrogenase (NAD+), EC 1.3.1.43
   L-Arogenate + Nicotinamide adenine dinucleotide ⇌ Carbon dioxide + Nicotinamide adenine dinucleotide - reduced + L-tyrosine  (cytosol)
   Genes: Rothia_mucilaginosa_NUM_Rm6536__.RAST.CDS.227
   MetaNetX MNXR7251

2. Arogenate dehydrogenase (NADP+), EC 1.3.1.78
   L-Arogenate + Nicotinamide adenine dinucleotide phosphate ⇌ Carbon dioxide + Nicotinamide adenine dinucleotide phosphate - reduced + L-tyrosine  (cytosol)
   Genes: Rothia_mucilaginosa_NUM_Rm6536__.RAST.CDS.227
   MetaNetX MNXR8606

3. Tyrosine Transaminase, EC 2.6.1.1, 2.6.1.5, 2.6.1.57, 2.6.1.9
   2-Oxoglutarate + L-tyrosine ⇌ 3-(4-hydroxyphenyl)pyruvate + L-glutamate  (cytosol)
   Genes: (Rothia_mucilaginosa_NUM_Rm6536__.RAST.CDS.1265 or Rothia_mucilaginosa_NUM_Rm6536__.RAST.CDS.1144) or (Rothia_mucilaginosa_NUM_Rm6536__.RAST.CDS.957 and unknown gene)
   KEGG R00734; MetaNetX MNXR105000

Subsystem: Tyrosine metabolism